Anaplerotic Reactions in an organism or community that the file does not name
Subsystem of GCF_902374605.1 (pascalaldo/bigg_models_data), a genome-scale metabolic model of an organism or community that the file does not name. It holds 3 reactions and 3 genes.
The model file names no subsystems; reactions are grouped by the subsystem or pathway that their identifiers have in BiGG, VMH, KEGG or MetaCyc, so a group may be only a fragment of its pathway.

1. Malic enzyme (NAD), EC 1.1.1.38, 1.1.1.39
   L-Malate + NAD+ -> CO2 + NADH + Pyruvate  (cytosol)
   Genes: CLOINNGCF_902374605_19910
   Rhea 12653, 12654; KEGG R00214; MetaNetX MNXR101446

2. Malic enzyme (NADP), EC 1.1.1.40
   L-Malate + NADP+ -> CO2 + NADPH + Pyruvate  (cytosol)
   Genes: CLOINNGCF_902374605_19910
   Rhea 18253, 18254; KEGG R00216; MetaNetX MNXR101443

3. Inorganic diphosphatase, EC 3.6.1.1
   H2O + Diphosphate -> H+ + 2 Phosphate  (cytosol)
   Genes: CLOINNGCF_902374605_20105 or CLOINNGCF_902374605_20650
   Rhea 24576, 24577; KEGG R00004; MetaNetX MNXR100808